Anaerotruncus_sp__G3(2012)_SEED_model (LuisSoares/MMinte): Folate biosynthesis
Organism: Anaerotruncus sp. G3(2012)
9 reactions and 6 genes.
The model file names no subsystems; reactions are grouped by the subsystem or pathway that their identifiers have in BiGG, VMH, KEGG or MetaCyc, so a group may be only a fragment of its pathway.

- ABEE + 2-Amino-4-hydroxy-6-hydroxymethyl-7-8-dihydropteridinediphosphate → PPi + H+ + Dihydropteroate in the cytosol_0. 2 amino 4 hydroxy 6 hydroxymethyl 7 8 dihydropteridine diphosphate 4 aminobenzoate 2 amino 4 hydroxydihydropteridine 6 methenyltransferase (EC 2.5.1.15), encoded by RefSeq.1235835.3.ASTA01000004.CDS.29762.31021.rev.
- ABEE + 6-hydroxymethyl dihydropterin ⇌ H2O + Dihydropteroate in the cytosol_0. 2 amino 4 hydroxy 6 hydroxymethyl 7 8 dihydropteridine 4 aminobenzoate 2 amino 4 hydroxydihydropteridine 6 methenyltransferase (EC 2.5.1.15), encoded by RefSeq.1235835.3.ASTA01000004.CDS.29762.31021.rev.
- ATP + L-Glutamate + Dihydropteroate → ADP + Phosphate + H+ + Dihydrofolate in the cytosol_0. 7,8-dihydropteroate:L-glutamate ligase (ADP-forming) (EC 6.3.2.12, 6.3.2.17), encoded by fig|1235835.3.peg.706 and fig|1235835.3.peg.706.
- L-Glutamine + Chorismate ⇌ L-Glutamate + ADC in the cytosol_0. chorismate:L-glutamine aminotransferase (EC 2.6.1.85), encoded by RefSeq.1235835.3.ASTA01000004.CDS.74394.75452.fwd or RefSeq.1235835.3.ASTA01000100.CDS.20692.21747.fwd.
- ATP + L-Glutamate + Tetrahydrofolate → ADP + Phosphate + H+ + THF-L-glutamate in the cytosol_0. Tetrahydrofolate:L-glutamate gamma-ligase (ADP-forming) (EC 6.3.2.17), encoded by fig|1235835.3.peg.706 and fig|1235835.3.peg.706.
- H2O + GTP → Formamidopyrimidine nucleoside triphosphate in the cytosol_0. GTP 8 9 hydrolase (EC 3.5.4.16), encoded by fig|1235835.3.peg.561 or RefSeq.1235835.3.ASTA01000014.CDS.61832.63523.fwd.
- H2O + Formamidopyrimidine nucleoside triphosphate ⇌ Formate + H+ + 2,5-Diaminopyrimidine nucleoside triphosphate in the cytosol_0. formamidopyrimidine nucleoside triphosphate amidohydrolase (EC 3.5.4.16), encoded by fig|1235835.3.peg.561 or RefSeq.1235835.3.ASTA01000014.CDS.61832.63523.fwd.
- 2,5-Diaminopyrimidine nucleoside triphosphate ⇌ 2,5-Diamino-6-(5'-triphosphoryl-3',4'-trihydroxy-2'-oxopentyl)- amino-4-oxopyrimidine in the cytosol_0. 2 5 Diaminopyrimidine nucleoside triphosphate mutase (EC 3.5.4.16), encoded by fig|1235835.3.peg.561 or RefSeq.1235835.3.ASTA01000014.CDS.61832.63523.fwd.
- 2,5-Diamino-6-(5'-triphosphoryl-3',4'-trihydroxy-2'-oxopentyl)- amino-4-oxopyrimidine → H2O + 7,8-Dihydroneopterin 3'-triphosphate in the cytosol_0. 2 Amino 4 hydroxy 6 erythro 1 2 3 trihydroxypropyl dihydropteridine triphosphate hydrolase (EC 3.5.4.16), encoded by fig|1235835.3.peg.561 or RefSeq.1235835.3.ASTA01000014.CDS.61832.63523.fwd.